One subsystem of 169292.0 (lanl/friendlyNets), a genome-scale metabolic model of Corynebacterium aurimucosum: 6 reactions and 5 genes.
The model file names no subsystems; reactions are grouped by the subsystem or pathway that their identifiers have in BiGG, VMH, KEGG or MetaCyc, so a group may be only a fragment of its pathway.

1. rxn01203, EC 4.1.2.-
   2,4-Dihydroxyhept-2-enedioate → Pyruvate + 4-Oxobutanoate  (cytosol)
   Genes: WP_070524876.1

2. 5-carboxymethyl-2-hydroxymuconic-semialdehyde:NAD+ oxidoreductase, EC 1.1.1.312, 1.2.1.45, 1.2.1.60
   5-Carboxymethyl-2-hydroxymuconic semialdehyde + H2O + NAD → NADH + 2 H+ + 5-Carboxymethyl-2-hydroxymuconate  (cytosol)
   Genes: WP_070524879.1

3. 5-Carboxymethyl-2-hydroxymuconate delta2,delta4-2-oxo,delta3-isomerase, EC 5.3.3.10
   5-Carboxymethyl-2-hydroxymuconate ⇌ 5-Carboxy-2-oxohept-3-enedioate  (cytosol)
   Genes: WP_201828929.1

4. 5-Oxopent-3-ene-1,2,5-tricarboxylate carboxy-lyase, EC 4.1.1.68
   H+ + 5-Carboxy-2-oxohept-3-enedioate → CO2 + 2-Hydroxyhepta-2,4-dienedioate  (cytosol)
   Genes: WP_201828459.1 or WP_201828459.1

5. rxn02885, EC 5.3.2.M1, 5.3.3.-
   2-Hydroxyhepta-2,4-dienedioate → 2-Oxohept-3-enedioate  (cytosol)
   Genes: WP_201828459.1

6. rxn02883, EC 4.2.1.-
   2,4-Dihydroxyhept-2-enedioate → H2O + 2-Oxohept-3-enedioate  (cytosol)
   Genes: WP_070524878.1

Genes: WP_201828459.1, WP_070524876.1, WP_201828929.1, WP_070524879.1, WP_070524878.1

Subsystem: Tyrosine metabolism